One subsystem of SRR9206150.asm1 (Gibbons-Lab/2021_microbiome_course_data), a genome-scale metabolic model of an organism or community that the file does not name: 5 reactions and 3 genes.
The model file names no subsystems; reactions are grouped by the subsystem or pathway that their identifiers have in BiGG, VMH, KEGG or MetaCyc, so a group may be only a fragment of its pathway.

1. 4 amino 5 hydroxymethyl 2 methylpyrimidine synthetase
   5-amino-1-(5-phospho-D-ribosyl)imidazole + 2 H+ → 4-Amino-5-hydroxymethyl-2-methylpyrimidine + Glycolaldehyde + Phosphate  (cytosol)
   Genes: k141_87_161

2. Thiamin phosphatase, EC 3.1.3.2
   H2O + Thiamin monophosphate → Phosphate + Thiamin  (cytosol)

3. Thiamine diphosphokinase, EC 2.7.6.2
   ATP + Thiamin → AMP + H+ + Thiamine diphosphate  (cytosol)
   Genes: k141_110_12

4. Thiaminase, EC 3.5.99.2
   H2O + Thiamin → 4-Amino-5-hydroxymethyl-2-methylpyrimidine + 4-Methyl-5-(2-hydroxyethyl)-thiazole + H+  (cytosol)

5. Thiazole synthesis from xylulose
   L-Cysteine + 1-deoxy-D-xylulose + Oxidized ferredoxin + L-Tyrosine → 4-Hydroxy-benzyl alcohol + 4-Methyl-5-(2-hydroxyethyl)-thiazole + CO2 + Reduced ferredoxin + H2O + 2 H+ + Ammonium + Pyruvate  (cytosol)
   Genes: k141_87_160

Subsystem: Thiamine metabolism